filtered-Reactions.tbl (DriesClose/Validation-PaRMMoSaHN): 4-oxopentanoate degradation
Organism: an organism or community that the file does not name
28 reactions and 2 genes.

1. Succinyl-CoA:acetyl-CoA C-acyltransferase, EC 2.3.1.9, 2.3.1.16
   CoA + 3-Oxoadipyl-CoA -> Acetyl-CoA + Succinyl-CoA  (cytosol)
   Genes: KDHFCO_04870

2. acetyl-CoA:propanoyl-CoA 2-C-acetyltransferase, EC 2.3.1.9, 2.3.1.16
   Acetyl-CoA + Propionyl-CoA <-> CoA + 2-Methylacetoacetyl-CoA  (cytosol)
   Genes: KDHFCO_04870

3. butanoyl-CoA:acetyl-CoA C-butanoyltransferase, EC 2.3.1.9, 2.3.1.16
   Acetyl-CoA + Butyryl-CoA <-> CoA + 3-Oxohexanoyl-CoA  (cytosol)
   Genes: KDHFCO_04870

4. (3R)-3-Hydroxyacyl-CoA:NADP+ oxidoreductase, EC 1.1.1.36
   H+ + NADPH + 3-Oxohexanoyl-CoA <-> NADP + (R)-Hydroxyhexanoyl-CoA  (cytosol)
   Genes: KDHFCO_09250

5. Octanoyl-CoA:acetyl-CoA C-acyltransferase, EC 2.3.1.9, 2.3.1.16
   Acetyl-CoA + Octanoyl-CoA <-> CoA + 3-Oxodecanoyl-CoA  (cytosol)
   Genes: KDHFCO_04870

6. (3R)-3-Hydroxyacyl-CoA:NADP+ oxidoreductase, EC 1.1.1.36
   H+ + NADPH + 3-Oxodecanoyl-CoA <-> NADP + (R)-Hydroxydecanoyl-CoA  (cytosol)
   Genes: KDHFCO_09250

7. myristoyl-CoA:acetylCoA C-myristoyltransferase, EC 2.3.1.9, 2.3.1.16
   Acetyl-CoA + Myristoyl-CoA <-> CoA + 3-Oxopalmitoyl-CoA  (cytosol)
   Genes: KDHFCO_04870

8. Decanoyl-CoA:acetyl-CoA C-acyltransferase, EC 2.3.1.9, 2.3.1.16
   Acetyl-CoA + Decanoyl-CoA <-> CoA + 3-Oxododecanoyl-CoA  (cytosol)
   Genes: KDHFCO_04870

9. (R)-Hydroxyacyl-CoA:NADP oxidoreductase, EC 1.1.1.36
   H+ + NADPH + 3-Oxododecanoyl-CoA <-> NADP + (R)-3-Hydroxydodecanoyl-CoA  (cytosol)
   Genes: KDHFCO_09250

10. Hexanoyl-CoA:acetyl-CoA C-acyltransferase, EC 2.3.1.9, 2.3.1.16
   Acetyl-CoA + Hexanoyl-CoA <-> CoA + 3-Oxooctanoyl-CoA  (cytosol)
   Genes: KDHFCO_04870

11. (3R)-3-Hydroxyacyl-CoA:NADP+ oxidoreductase, EC 1.1.1.36
   H+ + NADPH + 3-Oxooctanoyl-CoA <-> NADP + (R)-Hydroxyoctanoyl-CoA  (cytosol)
   Genes: KDHFCO_09250

12. rxn03796, EC 2.3.1.9, 2.3.1.16
   CoA + Benzoyl acetyl-CoA <-> H+ + Acetyl-CoA + Benzoyl-CoA  (cytosol)
   Genes: KDHFCO_04870

13. Acyl-CoA:acetyl-CoA C-acyltransferase, EC 2.3.1.9, 2.3.1.16
   Acetyl-CoA + Acyl-CoA <-> CoA + 3-Oxoacyl-CoA  (cytosol)
   Genes: KDHFCO_04870

14. (3R)-3-Hydroxyacyl-CoA:NADP+ oxidoreductase, EC 1.1.1.36
   NADP + (R)-3-Hydroxyacyl-CoA <-> H+ + NADPH + 3-Oxoacyl-CoA  (cytosol)
   Genes: KDHFCO_09250

15. Lauroyl-CoA:acetyl-CoA C-acyltransferase, EC 2.3.1.9, 2.3.1.16
   Acetyl-CoA + Lauroyl-CoA <-> CoA + 3-Oxotetradecanoyl-CoA  (cytosol)
   Genes: KDHFCO_04870

16. (3R)-3-Hydroxyacyl-CoA:NADP+ oxidoreductase, EC 1.1.1.36
   H+ + NADPH + 3-Oxotetradecanoyl-CoA <-> NADP + (R)-3-hydroxytetradecanoyl-coa  (cytosol)
   Genes: KDHFCO_09250

17. rxn07681, EC 2.3.1.9, 2.3.1.16
   Acetyl-CoA + OPC6-CoA <-> CoA + 3-Oxo-OPC8-CoA  (cytosol)
   Genes: KDHFCO_04870

18. rxn07685, EC 2.3.1.9, 2.3.1.16
   Acetyl-CoA + OPC4-CoA <-> CoA + 3-Oxo-OPC6-CoA  (cytosol)
   Genes: KDHFCO_04870

19. rxn07689, EC 2.3.1.9, 2.3.1.16
   Acetyl-CoA + (+)-7-Isojasmonic acid CoA <-> CoA + 3-Oxo-OPC4-CoA  (cytosol)
   Genes: KDHFCO_04870

20. rxn07727, EC 2.3.1.9, 2.3.1.16
   Acetyl-CoA + (4Z,7Z,10Z,13Z,16Z,19Z)-Docosahexaenoyl-CoA <-> CoA + (6Z,9Z,12Z,15Z,18Z,21Z)-3-Oxotetracosahexa-6,9,12,15,18,21-enoyl-CoA  (cytosol)
   Genes: KDHFCO_04870

21. rxn07743, EC 2.3.1.9, 2.3.1.16
   Acetyl-CoA + (4Z,7Z,10Z,13Z,16Z)-Docosapentaenoyl-CoA <-> CoA + (6Z,9Z,12Z,15Z,18Z)-3-Oxotetracosapenta-6,9,12,15,18-enoyl-CoA  (cytosol)
   Genes: KDHFCO_04870

22. 7-methyl-3-oxo-6-octenoyl-CoA:acetyl-CoA C-acyltransferase, EC 2.3.1.9, 2.3.1.16
   CoA + 7-Methyl-3-oxo-6-octenoyl-CoA <-> Acetyl-CoA + 5-Methylhex-4-enoyl-CoA  (cytosol)
   Genes: KDHFCO_04870

23. 3-methylcrotonyl-CoA:acetyl-CoA C-acyltransferase, EC 2.3.1.9, 2.3.1.16
   CoA + 5-Methyl-3-oxo-4-hexenoyl-CoA <-> H+ + Acetyl-CoA + Dimethylacryloyl-CoA  (cytosol)
   Genes: KDHFCO_04870

24. acetyl-CoA C-acyltransferase, putative / 3-ketoacyl-CoA thiolase, putative, EC 2.3.1.9, 2.3.1.16
   CoA + 3alpha,7alpha-Dihydroxy-5beta-24-oxocholestanoyl-CoA -> Propionyl-CoA + Chenodeoxyglycocholoyl-CoA  (cytosol)
   Genes: KDHFCO_04870

25. 3-ketoacyl-CoA thiolase, EC 2.3.1.9, 2.3.1.16
   CoA + 3-Oxostearoyl-CoA -> H+ + Acetyl-CoA + Palmitoyl-CoA  (cytosol)
   Genes: KDHFCO_04870

26. 3_Hydroxybutyryl_CoA_reductase, EC 1.1.1.36
   NAD + M_3_Hydroxybutyryl_CoA <-> 2 H+ + NADH + Acetoacetyl-CoA  (cytosol)
   Genes: KDHFCO_09250

27. (R)-3-Hydroxybutanoyl-CoA:NADP+ oxidoreductase, EC 1.1.1.36
   H+ + NADPH + Acetoacetyl-CoA -> NADP + (R)-3-Hydroxybutanoyl-CoA  (cytosol)
   Genes: KDHFCO_09250

28. (S)-3-Hydroxybutanoyl-CoA:NADP+ oxidoreductase, EC 1.1.1.36
   2 H+ + NADPH + Acetoacetyl-CoA -> NADP + 3-Hydroxybutanoyl-CoA  (cytosol)
   Genes: KDHFCO_09250

Genes: KDHFCO_04870, KDHFCO_09250